Path2Models BMID000000141239: Aflatoxin biosynthesis
Organism: Clostridium beijerinckii (strain ATCC 51743 / NCIMB 8052)
1 reaction and 6 genes.
The model assigns no subsystems; reactions are grouped by the KEGG pathway of their KEGG reaction, so a group may be only a fragment of its pathway. Arrows are two-way because the pipeline did not curate directions.

reaction | equation | compartment | EC | gene rule | PMID
Acetyl-CoA:carbon-dioxide ligase (ADP-forming) | H(+) + malonyl-CoA(5-) + ADP + phosphate ⇌ acetyl-CoA(4-) + ATP + bicarbonate | intracellular | 6.4.1.2 | Cbei_1073 or Cbei_1075 or Cbei_1076 or Cbei_1077 or Cbei_2754 or Cbei_2755 | -